Model Exported from COBRA Toolbox (emilpaulitz/PCM): MetaCyc:glycolysis I (from glucose 6-phosphate)
Organism: an organism or community that the file does not name
30 reactions and 18 genes.

1. Pyr kinase, EC 2.7.1.40
   Adenosine 5-diphosphate + Phosphoenolpyruvate + H+, proton + 0.00453478 prot_G00245 + 0.00471312 prot_G00926 -> Adenosine 5-triphosphate + Pyruvate  (chloroplast)
   Genes: ATAre_1_1G38690 and ATAre_1_3G32040
   Rhea 18157, 18158; KEGG R00200; MetaNetX MNXR103371

2. ATP:pyruvate,water phosphotransferase, EC 2.7.9.2
   H2O, water + Adenosine 5-triphosphate + Pyruvate + 0.448197 prot_standard -> Adenosine 5-monophosphate + Orthophosphate + Phosphoenolpyruvate + 2 H+, proton  (chloroplast)
   Rhea 11364, 11365; KEGG R00199; MetaNetX MNXR103140
   Note: Evidence and GPR from Uniprot or BRENDA

3. Pyr kinase, EC 2.7.1.40
   Adenosine 5-diphosphate + Phosphoenolpyruvate + H+, proton + 0.00471312 prot_G00926 + 0.00459929 prot_G01527 -> Adenosine 5-triphosphate + Pyruvate  (chloroplast)
   Genes: ATAre_1_3G32040 and ATAre_1_5G50840
   Rhea 18157, 18158; KEGG R00200; MetaNetX MNXR103371

4. ATP:D-fructose-6-phosphate 1-phosphotransferase, EC 2.7.1.11
   Adenosine 5-triphosphate + H+, proton + D-Fructose 6-phosphate + 0.446449 prot_G00539 -> Adenosine 5-diphosphate + Fructose 1,6-bisphosphate  (chloroplast)
   Genes: ATAre_1_2G21750
   Rhea 16109, 16110; KEGG R00756; MetaNetX MNXR145952

5. ATP:3-phospho-D-glycerate 1-phosphotransferase (reversible), EC 2.7.2.3
   Adenosine 5-diphosphate + 3-Phospho-D-glyceroyl phosphate + 0.00435941 prot_G00121 -> Adenosine 5-triphosphate + 3-Phosphoglycerate  (chloroplast)
   Genes: ATAre_1_1G50000
   Rhea 14801, 14802; KEGG R01512; MetaNetX MNXR191159

6. ATP:D-fructose-6-phosphate 1-phosphotransferase, EC 2.7.1.11
   Adenosine 5-triphosphate + H+, proton + D-Fructose 6-phosphate + 0.226505 prot_G01554 -> Adenosine 5-diphosphate + Fructose 1,6-bisphosphate  (chloroplast)
   Genes: ATAre_1_5G59320
   Rhea 16109, 16110; KEGG R00756; MetaNetX MNXR145952

7. ATP:3-phospho-D-glycerate 1-phosphotransferase (reversible), EC 2.7.2.3
   Adenosine 5-diphosphate + 3-Phospho-D-glyceroyl phosphate + 0.00436922 prot_G00924 -> Adenosine 5-triphosphate + 3-Phosphoglycerate  (chloroplast)
   Genes: ATAre_1_3G21500
   Rhea 14801, 14802; KEGG R01512; MetaNetX MNXR191159

8. ATP:3-phospho-D-glycerate 1-phosphotransferase, EC 2.7.2.3
   Adenosine 5-triphosphate + 3-Phosphoglycerate + 0.135518 prot_G00121 -> Adenosine 5-diphosphate + 3-Phospho-D-glyceroyl phosphate  (chloroplast)
   Genes: ATAre_1_1G50000
   Rhea 14801, 14802; KEGG R01512; MetaNetX MNXR191159

9. D-glyceraldehyde-3-phosphate:NAD+ oxidoreductase (phosphorylating) (reversible), EC 1.2.1.12, 1.2.1.59
   NADH + H+, proton + 3-Phospho-D-glyceroyl phosphate + 0.140667 prot_G00242 -> Orthophosphate + Glyceraldehyde 3-phosphate + NAD+  (chloroplast)
   Genes: ATAre_1_1G25000
   Rhea 10300, 10301; KEGG R01061; MetaNetX MNXR191943

10. D-glyceraldehyde-3-phosphate aldose-ketose-isomerase, EC 5.3.1.1
   Glyceraldehyde 3-phosphate + 0.00227585 prot_G00463 -> glycerone phosphate  (chloroplast)
   Genes: ATAre_1_2G20640
   Rhea 18585, 18586; KEGG R01015; MetaNetX MNXR146574

11. D-glyceraldehyde-3-phosphate aldose-ketose-isomerase (reversible), EC 5.3.1.1
   glycerone phosphate + 0.00710571 prot_G00463 -> Glyceraldehyde 3-phosphate  (chloroplast)
   Genes: ATAre_1_2G20640
   Rhea 18585, 18586; KEGG R01015; MetaNetX MNXR146574

12. D-glyceraldehyde-3-phosphate:NAD+ oxidoreductase (phosphorylating), EC 1.2.1.12, 1.2.1.59
   Orthophosphate + Glyceraldehyde 3-phosphate + NAD+ + 0.0862292 prot_G00242 -> NADH + H+, proton + 3-Phospho-D-glyceroyl phosphate  (chloroplast)
   Genes: ATAre_1_1G25000
   Rhea 10300, 10301; KEGG R01061; MetaNetX MNXR191943

13. D-glyceraldehyde-3-phosphate:NAD+ oxidoreductase (phosphorylating) (reversible), EC 1.2.1.12, 1.2.1.59
   NADH + H+, proton + 3-Phospho-D-glyceroyl phosphate + 0.140475 prot_G00227 -> Orthophosphate + Glyceraldehyde 3-phosphate + NAD+  (chloroplast)
   Genes: ATAre_1_1G70380
   Rhea 10300, 10301; KEGG R01061; MetaNetX MNXR191943

14. D-glyceraldehyde-3-phosphate:NAD+ oxidoreductase (phosphorylating), EC 1.2.1.12, 1.2.1.59
   Orthophosphate + Glyceraldehyde 3-phosphate + NAD+ + 0.0861111 prot_G00227 -> NADH + H+, proton + 3-Phospho-D-glyceroyl phosphate  (chloroplast)
   Genes: ATAre_1_1G70380
   Rhea 10300, 10301; KEGG R01061; MetaNetX MNXR191943

15. D-fructose-1,6-bisphosphate D-glyceraldehyde-3-phosphate-lyase (glycerone-phosphate-forming) (reversible), EC 4.1.2.13
   4 H+, proton + glycerone phosphate + Glyceraldehyde 3-phosphate + 1.22417 prot_G00621 -> Fructose 1,6-bisphosphate  (chloroplast)
   Genes: ATAre_1_2G10120
   Rhea 14729, 14730; KEGG R01068; MetaNetX MNXR153519

16. D-Fructose-1,6-bisphosphate 1-phosphohydrolase, EC 3.1.3.11
   H2O, water + Fructose 1,6-bisphosphate + 4.18011 prot_G00711 -> Orthophosphate + 2 H+, proton + D-Fructose 6-phosphate  (chloroplast)
   Genes: ATAre_1_3G49110
   Rhea 11064, 11065; KEGG R00762; MetaNetX MNXR147046

17. D-fructose-1,6-bisphosphate D-glyceraldehyde-3-phosphate-lyase (glycerone-phosphate-forming) (reversible), EC 4.1.2.13
   4 H+, proton + glycerone phosphate + Glyceraldehyde 3-phosphate + 1.23965 prot_G00488 -> Fructose 1,6-bisphosphate  (chloroplast)
   Genes: ATAre_1_2G20810
   Rhea 14729, 14730; KEGG R01068; MetaNetX MNXR153519

18. D-fructose-1,6-bisphosphate D-glyceraldehyde-3-phosphate-lyase (glycerone-phosphate-forming), EC 4.1.2.13
   Fructose 1,6-bisphosphate + 0.151835 prot_G00621 -> 4 H+, proton + glycerone phosphate + Glyceraldehyde 3-phosphate  (chloroplast)
   Genes: ATAre_1_2G10120
   Rhea 14729, 14730; KEGG R01068; MetaNetX MNXR153519

19. D-fructose-1,6-bisphosphate D-glyceraldehyde-3-phosphate-lyase (glycerone-phosphate-forming) (reversible), EC 4.1.2.13
   4 H+, proton + glycerone phosphate + Glyceraldehyde 3-phosphate + 1.24274 prot_G01188 -> Fructose 1,6-bisphosphate  (chloroplast)
   Genes: ATAre_1_4G45470
   Rhea 14729, 14730; KEGG R01068; MetaNetX MNXR153519

20. D-fructose-1,6-bisphosphate D-glyceraldehyde-3-phosphate-lyase (glycerone-phosphate-forming), EC 4.1.2.13
   Fructose 1,6-bisphosphate + 0.153755 prot_G00488 -> 4 H+, proton + glycerone phosphate + Glyceraldehyde 3-phosphate  (chloroplast)
   Genes: ATAre_1_2G20810
   Rhea 14729, 14730; KEGG R01068; MetaNetX MNXR153519

21. D-fructose-1,6-bisphosphate D-glyceraldehyde-3-phosphate-lyase (glycerone-phosphate-forming), EC 4.1.2.13
   Fructose 1,6-bisphosphate + 0.154139 prot_G01188 -> 4 H+, proton + glycerone phosphate + Glyceraldehyde 3-phosphate  (chloroplast)
   Genes: ATAre_1_4G45470
   Rhea 14729, 14730; KEGG R01068; MetaNetX MNXR153519

22. alpha-D-Glucose 6-phosphate ketol-isomerase (reversible), EC 5.3.1.9
   D-Fructose 6-phosphate + 0.0239568 prot_G01040 -> alpha-D-Glucose 6-phosphate  (chloroplast)
   Genes: ATAre_1_4G31250
   Rhea 11816, 11817; KEGG R02740; MetaNetX MNXR197739

23. alpha-D-Glucose 6-phosphate ketol-isomerase, EC 5.3.1.9
   alpha-D-Glucose 6-phosphate + 0.00467626 prot_G01040 -> D-Fructose 6-phosphate  (chloroplast)
   Genes: ATAre_1_4G31250
   Rhea 11816, 11817; KEGG R02740; MetaNetX MNXR197739

24. ATP:3-phospho-D-glycerate 1-phosphotransferase, EC 2.7.2.3
   Adenosine 5-triphosphate + 3-Phosphoglycerate + 0.135823 prot_G00924 -> Adenosine 5-diphosphate + 3-Phospho-D-glyceroyl phosphate  (chloroplast)
   Genes: ATAre_1_3G21500
   Rhea 14801, 14802; KEGG R01512; MetaNetX MNXR191159

25. D-phosphoglycerate 2,3-phosphomutase (reversible), EC 5.4.2.11, 5.4.2.12
   3-Phosphoglycerate + 0.016403 prot_G00315 -> 2-Phosphoglycerate  (chloroplast)
   Genes: ATAre_1_1G30390
   Rhea 15901, 15902; KEGG R01518; MetaNetX MNXR102547

26. 2-phospho-D-glycerate hydro-lyase (phosphoenolpyruvate-forming), EC 4.2.1.11
   2-Phosphoglycerate + 0.0517983 prot_G00224 -> H2O, water + Phosphoenolpyruvate  (chloroplast)
   Genes: ATAre_1_1G65240
   Rhea 10164, 10165; KEGG R00658; MetaNetX MNXR97932

27. 2-phospho-D-glycerate hydro-lyase (phosphoenolpyruvate-forming) (reversible), EC 4.2.1.11
   H2O, water + Phosphoenolpyruvate + 0.34968 prot_G00224 -> 2-Phosphoglycerate  (chloroplast)
   Genes: ATAre_1_1G65240
   Rhea 10164, 10165; KEGG R00658; MetaNetX MNXR97932

28. D-phosphoglycerate 2,3-phosphomutase, EC 5.4.2.11, 5.4.2.12
   2-Phosphoglycerate + 0.00271675 prot_G00315 -> 3-Phosphoglycerate  (chloroplast)
   Genes: ATAre_1_1G30390
   Rhea 15901, 15902; KEGG R01518; MetaNetX MNXR102547

29. D-phosphoglycerate 2,3-phosphomutase (reversible), EC 5.4.2.11, 5.4.2.12
   3-Phosphoglycerate + 0.016358 prot_G00216 -> 2-Phosphoglycerate  (chloroplast)
   Genes: ATAre_1_1G68960
   Rhea 15901, 15902; KEGG R01518; MetaNetX MNXR102547

30. D-phosphoglycerate 2,3-phosphomutase, EC 5.4.2.11, 5.4.2.12
   2-Phosphoglycerate + 0.00270929 prot_G00216 -> 3-Phosphoglycerate  (chloroplast)
   Genes: ATAre_1_1G68960
   Rhea 15901, 15902; KEGG R01518; MetaNetX MNXR102547

Genes: ATAre_1_1G38690, ATAre_1_3G32040, ATAre_1_5G50840, ATAre_1_1G65240, ATAre_1_2G21750, ATAre_1_5G59320, ATAre_1_3G49110, ATAre_1_2G20640, ATAre_1_1G25000, ATAre_1_1G70380, ATAre_1_2G10120, ATAre_1_2G20810, ATAre_1_4G45470, ATAre_1_1G50000, ATAre_1_3G21500, ATAre_1_1G30390, ATAre_1_1G68960, ATAre_1_4G31250